Lysine degradation in Rhodotorula toruloides NP11
Subsystem of Rhodosporidium toruloides-GEM_v1.3.0 (ranaabarghout/kinGEMs), a genome-scale metabolic model of Rhodotorula toruloides NP11. It holds 19 reactions and 20 genes.
The model file names no subsystems; reactions are grouped by the subsystem or pathway that their identifiers have in BiGG, VMH, KEGG or MetaCyc, so a group may be only a fragment of its pathway.

- 2 acetyl-CoA -> acetoacetyl-CoA + CoA in the cytoplasm. acetyl-CoA C-acetyltransferase (EC 2.3.1.9), encoded by RHTO_02048. Included by getModelFromHomology
- 2 acetyl-CoA -> acetoacetyl-CoA + CoA in the mitochondrion. acetyl-CoA C-acetyltransferase (EC 2.3.1.9), encoded by RHTO_02048. Included by getModelFromHomology
- acetaldehyde + H2O + NAD -> acetate + 2 H+ + NADH in the mitochondrion. aldehyde dehydrogenase (acetylaldehyde, NAD) (EC 1.2.1.5), encoded by RHTO_02062 or RHTO_04310 or RHTO_04425 or RHTO_05838. Included by getModelFromHomology
- acetaldehyde + H2O + NADP(+) -> acetate + 2 H+ + NADPH in the mitochondrion. aldehyde dehydrogenase (acetylaldehyde, NADP) (EC 1.2.1.5), encoded by RHTO_02062 or RHTO_04310 or RHTO_04425 or RHTO_05838. Included by getModelFromHomology
- H2O + indol-3-ylacetaldehyde + NAD -> 2 H+ + indole-3-acetate + NADH in the mitochondrion. aldehyde dehydrogenase (indole-3-acetaldehyde, NAD) (EC 1.2.1.5), encoded by RHTO_02062 or RHTO_04310 or RHTO_04425 or RHTO_05838. Included by getModelFromHomology
- H2O + indol-3-ylacetaldehyde + NADP(+) -> 2 H+ + indole-3-acetate + NADPH in the mitochondrion. aldehyde dehydrogenase (indole-3-acetaldehyde, NADP) (EC 1.2.1.5), encoded by RHTO_02062 or RHTO_04310 or RHTO_04425 or RHTO_05838. Included by getModelFromHomology
- 4-aminobutanal + H2O + NAD -> gamma-aminobutyrate + 2 H+ + NADH in the mitochondrion. Aminobutyraldehyde dehydrogenase (EC 1.2.1.5), encoded by RHTO_02062 or RHTO_04310 or RHTO_04425 or RHTO_05838. Included by getModelFromHomology
- H+ + L-allysine + L-glutamate + NADPH -> H2O + L-saccharopine + NADP(+) in the cytoplasm. saccharopine dehydrogenase (NADP, L-glutamate forming) (EC 1.5.1.10), encoded by RHTO_04540. Included by getModelFromHomology
- H2O + L-saccharopine + NAD -> 2-oxoglutarate + H+ + L-lysine + NADH in the cytoplasm. saccharopine dehydrogenase (NAD, L-lysine forming) (EC 1.5.1.7), encoded by RHTO_03579. Included by getModelFromHomology
- acetaldehyde + H2O + NADP(+) -> acetate + 2 H+ + NADPH in the cytoplasm. aldehyde dehydrogenase (acetaldehyde, NADP) (EC 1.2.1.4), encoded by RHTO_04310 or RHTO_04425 or RHTO_05838. Included by getModelFromHomology
- H2O + indol-3-ylacetaldehyde + NADP(+) -> 2 H+ + indole-3-acetate + NADPH in the cytoplasm. aldehyde dehydrogenase (indole-3-acetaldehyde, NADP) (EC 1.2.1.4), encoded by RHTO_04310 or RHTO_04425 or RHTO_05838. Included by getModelFromHomology
- H2O + NADP(+) + succinic semialdehyde -> 2 H+ + NADPH + succinate in the cytoplasm. succinate-semialdehyde dehydrogenase (NADP) (EC 1.2.1.16), encoded by RHTO_02062. Included by getModelFromHomology
- H2O + NAD + 4-Trimethylammoniobutanal -> H+ + NADH + 4-Trimethylammoniobutanoate in the cytoplasm. 4-Trimethylammoniobutanal:NAD+ 1-oxidoreductase; 4-Trimethylammoniobutanal:NAD+ oxidoreductase (EC 1.2.1.3), encoded by RHTO0S_21e01882g. Included by getModelFromHomology
- 2-oxoadipic acid + CoA + NAD -> glutaryl-CoA + CO2 + NADH in the mitochondrion. 2-oxoadipate dehydrogenase (EC 1.3.8.6), encoded by RHTO_06079. PMID 1099, 051946. Included by getModelFromHomology
- crotonoyl-CoA + H2O -> (S)-3-hydroxybutanoyl-CoA in the mitochondrion. crotonyl-CoA hydratase (EC 4.2.1.17), encoded by RHTO_01191 or RHTO_05407. PMID 1099, 051946. Included by getModelFromHomology
- (S)-3-hydroxybutanoyl-CoA + NAD -> acetoacetyl-CoA + H+ + NADH in the mitochondrion. (S)-3-Hydroxybutanoyl-CoA oxidoreductase (EC 1.1.1.35), encoded by RHTO_02800 or RHTO_05520. PMID 1099, 051946. Included by getModelFromHomology
- dihydrolipoamide + NAD -> H+ + lipoamide + NADH in the mitochondrion. glycine-cleavage complex (lipoamide) (EC 1.2.4.2, 1.4.4.2, 1.8.1.4, 2.1.2.10, 2.3.1.61), encoded by (RHTO_02312 and RHTO_07893 and RHTO_04225) or (RHTO_02312 and RHTO_07893 and RHTO_07860) or (RHTO_02808 and RHTO_01709 and RHTO_07893 and RHTO_06925) or RHTO_07860. Included by getModelFromHomology
- 2-oxoglutarate + H+ + lipoamide -> CO2 + S(8)-succinyldihydrolipoamide in the mitochondrion. oxoglutarate dehydrogenase (lipoamide) (EC 1.2.4.2, 1.8.1.4, 2.3.1.61), encoded by RHTO_02312 and RHTO_07893 and RHTO_07860. Included by getModelFromHomology
- CoA + S(8)-succinyldihydrolipoamide -> dihydrolipoamide + succinyl-CoA in the mitochondrion. oxoglutarate dehydrogenase (dihydrolipoamide S-succinyltransferase) (EC 1.2.4.2, 1.8.1.4, 2.3.1.61), encoded by RHTO_02312 and RHTO_07893 and RHTO_07860. Included by getModelFromHomology

Genes: RHTO_02048, RHTO_04310, RHTO_04425, RHTO_05838, RHTO_02062, RHTO_02312, RHTO_07893, RHTO_04225, RHTO_07860, RHTO_02808, RHTO_01709, RHTO_06925, RHTO_03579, RHTO_04540, RHTO0S_21e01882g, RHTO_06079, RHTO_01191, RHTO_05407, RHTO_02800, RHTO_05520